Peptidoglycan biosynthesis in Chlamydia trachomatis Ia/SotonIa3
Subsystem of Path2Models BMID000000142280, a genome-scale metabolic model of Chlamydia trachomatis Ia/SotonIa3. It holds 13 reactions and 15 genes.
The model assigns no subsystems; reactions are grouped by the KEGG pathway of their KEGG reaction, so a group may be only a fragment of its pathway. Arrows are two-way because the pipeline did not curate directions.

1. UDP-N-acetylmuramoyl-L-alanyl-D-glutamyl-meso-2,6-diaminoheptanedioate:D-alanyl-D-alanine ligase(ADP-forming) (MNXR5251_i), EC 6.3.2.10, 6.3.2.15
   H(+) + UDP-N-acetylmuramoyl-L-alanyl-D-glutamyl-6-carboxy-L-lysyl-D-alanyl-D-alanine + ADP + phosphate ⇌ UDP-N-acetylmuramoyl-L-alanyl-D-gamma-glutamyl-meso-2,6-diaminoheptanedioate(4-) + ATP + D-alanyl-D-alanine  (intracellular)
   Genes: SOTONIA3_00812 or MetaCyc_GJU4_805_MONOMER

2. UDP-N-acetylmuramoyl-L-alanyl-D-glutamyl-L-lysine:alanyl-D-alanine ligase (ADP-forming) (MNXR56012_i), EC 6.3.2.10
   H(+) + ADP + UDP-N-acetyl-alpha-D-muramoyl-L-alanyl-gamma-D-glutamyl-L-lysyl-D-alanyl-D-alanine + phosphate ⇌ ATP + D-alanyl-D-alanine + UDP-N-acetylmuramoyl-L-alanyl-D-gamma-glutamyl-L-lysine(3-)  (intracellular)
   Genes: SOTONIA3_00812

3. D-alanine:D-alanine ligase (ADP-forming) (MNXR614_i), EC 6.3.2.4
   H(+) + D-alanyl-D-alanine + ADP + phosphate ⇌ 2 D-alanine zwitterion + ATP  (intracellular)
   Genes: MetaCyc_GJU4_811_MONOMER

4. UDP-N-acetylmuramoyl-L-alanyl-D-glutamate:(L)-meso-2,6-diaminoheptanedioate gamma-ligase (ADP-forming) (MNXR5186_i), EC 6.3.2.13
   H(+) + UDP-N-acetylmuramoyl-L-alanyl-D-gamma-glutamyl-meso-2,6-diaminoheptanedioate(4-) + ADP + phosphate ⇌ ATP + meso-2,6-diaminopimelic acid dizwitterion + UDP-N-acetylmuramoyl-L-alanyl-D-glutamate(4-)  (intracellular)
   Genes: SOTONIA3_00280 or MetaCyc_GJU4_283_MONOMER

5. UDP-N-acetylmuramoyl-L-alanine:D-glutamate ligase(ADP-forming) (MNXR5205_i), EC 6.3.2.9
   H(+) + ADP + phosphate + UDP-N-acetylmuramoyl-L-alanyl-D-glutamate(4-) ⇌ UDP-N-acetylmuramoyl-L-alaninate(3-) + ATP + D-glutamate  (intracellular)
   Genes: SOTONIA3_00814 or MetaCyc_GJU4_807_MONOMER

6. UDP-N-acetylmuramate:L-alanine ligase (ADP-forming) (MNXR55986_i), EC 6.3.2.8
   H(+) + UDP-N-acetylmuramoyl-L-alaninate(3-) + ADP + phosphate ⇌ ATP + L-alanine zwitterion + UDP-N-acetyl-alpha-D-muramate  (intracellular)
   Genes: MetaCyc_GJU4_811_MONOMER

7. UDP-N-acetylmuramate:NADP+ oxidoreductase (MNXR56251_i), EC 1.1.1.158
   H(+) + NADH(2-) + UDP-N-acetyl-3-O-(1-carboxylatovinyl)-alpha-D-glucosamine ⇌ UDP-N-acetyl-alpha-D-muramate + NAD(+)  (intracellular)
   Genes: SOTONIA3_00890

8. UDP-N-acetylmuramate:NADP+ oxidoreductase (MNXR55988_i), EC 1.1.1.158
   H(+) + UDP-N-acetyl-3-O-(1-carboxylatovinyl)-alpha-D-glucosamine + NADPH ⇌ NADP(+) + UDP-N-acetyl-alpha-D-muramate  (intracellular)
   Genes: SOTONIA3_00890 or MetaCyc_GJU4_885_MONOMER

9. UDP-N-acetyl-D-glucosamine:N-acetyl-alpha-D-muramyl(oyl-L-Ala-gamma-D-Glu-L-Lys-D-Ala-D-Ala)-diphosphoundecaprenol 4-beta-N-acetylglucosaminlytransferase (MNXR55984_i), EC 2.4.1.227
   H(+) + undecaprenyldiphosphonato-N-acetyl-(N-acetylglucosaminyl)muramoyl-L-alanyl-gamma-D-glutamyl-L-lysyl-D-alanyl-D-alanine + UDP ⇌ undecaprenyldiphosphonato-N-acetylmuramoyl-L-alanyl-D-gamma-glutamyl-L-lysyl-D-alanyl-D-alanine + UDP-N-acetyl-alpha-D-glucosamine(2-)  (intracellular)
   Genes: SOTONIA3_00817 or MetaCyc_GJU4_810_MONOMER

10. UDPMurAc(oyl-L-Ala-D-gamma-Glu-L-Lys-D-Ala-D-Ala):undecaprenyl-phosphate phospho-N-acetylmuramoyl-pentapeptide-transferase (MNXR59903_i), EC 2.7.8.13
   undecaprenyldiphosphonato-N-acetylmuramoyl-L-alanyl-D-gamma-glutamyl-L-lysyl-D-alanyl-D-alanine + UMP(2-) ⇌ UDP-N-acetyl-alpha-D-muramoyl-L-alanyl-gamma-D-glutamyl-L-lysyl-D-alanyl-D-alanine + ditrans,octacis-undecaprenyl phosphate  (intracellular)
   Genes: SOTONIA3_00813

11. UDP-N-acetylmuramoyl-L-alanyl-gamma-D-glutamyl-meso-2,6-diaminopimeloyl-D-alanyl-D-alanine:undecaprenyl-phosphate phospho-N-acetylmuramoyl-pentapeptide-transferase (MNXR36199_i), EC 2.7.8.13
   UDP-N-acetylmuramoyl-L-alanyl-D-glutamyl-6-carboxy-L-lysyl-D-alanyl-D-alanine + ditrans,octacis-undecaprenyl phosphate ⇌ N-acetylmuramoyl-L-alanyl-D-glutamyl-meso-2,6-diaminopimelyl-D-alanyl-D-alanine-diphosphoundecaprenol + UMP(2-)  (intracellular)
   Genes: SOTONIA3_00813 or MetaCyc_GJU4_806_MONOMER

12. UDP-N-acetyl-D-glucosamine:undecaprenyl-diphospho-N-acetylmuramoyl-L-alanyl-gamma-D-glutamyl-meso-2,6-diaminopimeloyl-D-alanyl-D-alanine 4-beta-N-acetylglucosaminlytransferase (MNXR55985_i), EC 2.4.1.227
   H(+) + N-acetylmuramoyl-L-alanyl-D-glutamyl-meso-2,6-diaminopimelyl-D-alanyl-D-alanine-diphosphoundecaprenyl-N-acetylglucosamine + UDP ⇌ N-acetylmuramoyl-L-alanyl-D-glutamyl-meso-2,6-diaminopimelyl-D-alanyl-D-alanine-diphosphoundecaprenol + UDP-N-acetyl-alpha-D-glucosamine(2-)  (intracellular)
   Genes: SOTONIA3_00817 or MetaCyc_GJU4_810_MONOMER

13. Phosphoenolpyruvate:UDP-N-acetyl-D-glucosamine 1-carboxyvinyl-transferase (MNXR55980_i), EC 2.5.1.7
   UDP-N-acetyl-alpha-D-glucosamine(2-) + phosphoenolpyruvate ⇌ UDP-N-acetyl-3-O-(1-carboxylatovinyl)-alpha-D-glucosamine + phosphate  (intracellular)
   Genes: SOTONIA3_00482 or MetaCyc_GJU4_482_MONOMER

Genes: SOTONIA3_00812, MetaCyc_GJU4_805_MONOMER, SOTONIA3_00280, MetaCyc_GJU4_283_MONOMER, SOTONIA3_00482, MetaCyc_GJU4_482_MONOMER, SOTONIA3_00890, MetaCyc_GJU4_885_MONOMER, SOTONIA3_00817, MetaCyc_GJU4_810_MONOMER, SOTONIA3_00813, SOTONIA3_00814, MetaCyc_GJU4_807_MONOMER, MetaCyc_GJU4_806_MONOMER, MetaCyc_GJU4_811_MONOMER